ZS_bin_17_pep (JianfengLiu1/Biohydrogen_GEMs_iMeta): Glycine, serine and threonine metabolism
Organism: an organism or community that the file does not name
3 reactions and 4 genes.
The model file names no subsystems; reactions are grouped by the subsystem or pathway that their identifiers have in BiGG, VMH, KEGG or MetaCyc, so a group may be only a fragment of its pathway.

- Glycine + H+ + Lipoylprotein S2X -> S Aminomethyldihydrolipoylprotein CH6NS2X + CO2 in the cytosol. Glycine-cleavage complex (EC 1.4.4.2), encoded by ZS_bin_17_GM000924 or ZS_bin_17_GM001520 or (ZS_bin_17_GM000924 and ZS_bin_17_GM001317).
- L-Serine -> 2-aminoprop-2-enoate + H2O + H+ in the cytosol. SERDA, encoded by ZS_bin_17_GM001475.
- 2-aminoprop-2-enoate + H2O + H+ -> Ammonium + Pyruvate in the cytosol. APDH, no gene assigned.